A KEGG organism pathway
Organism: Cutibacterium acnes hdn-1 (Prokaryotes > Bacteria > Actinomycetota > Cutibacterium)
Derived from the reference map by orthology, which does not show that the pathway is active here.
Only part of this genome's gene assignments is listed here.

Reactions
* L-Tyrosine <=> 3-(4-Hydroxyphenyl)pyruvate. L-Tyrosine + 2-Oxoglutarate <=> 3-(4-Hydroxyphenyl)pyruvate + L-Glutamate (R00734, EC 2.6.1.9). Catalysed by histidinol-phosphate aminotransferase: TIA1EST1_00170, TIA1EST1_05685.
* Prephenate => 3-(4-Hydroxyphenyl)pyruvate. Prephenate + NAD+ <=> 3-(4-Hydroxyphenyl)pyruvate + CO2 + NADH + H+ (R01728, EC 1.3.1.12). Catalysed by prephenate dehydrogenase: TIA1EST1_05965.

Name of this pathway: Novobiocin biosynthesis - Cutibacterium acnes hdn-1
KEGG pathway pacn00401
Class: Metabolism > Biosynthesis of other secondary metabolites
